Phosphatidylcholine Biosynthesis PC(14:1(9Z)/20:3(5Z,8Z,11Z)) (SMP0070023, PW071039)

Organism: Mus musculus
Category: Metabolite Pathway / Metabolic
Propagated by homology from PW015131

Summary
Phosphatidylcholines (PC) are a class of phospholipids that incorporate a phosphocholine headgroup into a diacylglycerol backbone. They are the most abundant phospholipid in eukaryotic cell membranes and has both structural and signalling roles. In eukaryotes, there exist two phosphatidylcholine biosynthesis pathways: the Kennedy pathway and the methylation pathway. The Kennedy pathway begins with the direct phosphorylation of free choline into phosphocholine followed by conversion into CDP-choline and subsequently phosphatidylcholine. It is the major synthesis route in animals. The methylation pathway involves the 3 successive methylations of phosphatidylethanolamine to form phosphatidylcholine. The first reaction of the Kennedy pathway involves the cytosol-localized enzyme choline/ethanolamine kinase catalyzing the conversion of choline into phosphocholine. Second, choline-phosphate cytidylyltransferase, localized to the endoplasmic reticulum membrane, catalyzes the conversion of phosphocholine to CDP-choline. Last, choline/ethanolaminephosphotransferase catalyzes phosphatidylcholine biosynthesis from CDP-choline. It requires either magnesium or manganese ions as cofactors. A parallel Kennedy pathway forms phosphatidylethanolamine from ethanolamine - the only difference being a different enzyme, ethanolamine-phosphate cytidylyltransferase, catalyzing the second step. Phosphatidylethanolamine is also synthesized from phosphatidylserine in the mitochondrial membrane by phosphatidylserine decarboxylase. Phosphatidylethanolamine funnels into the methylation pathway in which phosphatidylethanolamine N-methyltransferase (PEMT) then catalyzes three sequential N-methylation steps to convert phosphatidylethanolamine to phosphatidylcholine. PEMT uses S-adenosyl-L-methionine as a methyl donor.

Reactions
1. PS(14:1(9Z)/20:3(5Z,8Z,11Z)) => PE(14:1(9Z)/20:3(5Z,8Z,11Z)) + Carbon dioxide; catalysed by Phosphatidylserine decarboxylase proenzyme, mitochondrial (Pisd)
2. Transport: PE(14:1(9Z)/20:3(5Z,8Z,11Z)) [Endoplasmic Reticulum Membrane] => PE(14:1(9Z)/20:3(5Z,8Z,11Z)) [Mitochondrial membrane]
3. Transport: PE(14:1(9Z)/20:3(5Z,8Z,11Z)) [Mitochondrial Inner Membrane] => PE(14:1(9Z)/20:3(5Z,8Z,11Z)) [Mitochondrial membrane]
4. PE(14:1(9Z)/20:3(5Z,8Z,11Z)) + S-Adenosylmethionine => S-Adenosylhomocysteine + PE-NMe(14:1(9Z)/20:3(5Z,8Z,11Z)); catalysed by Phosphatidylethanolamine N-methyltransferase (Pemt)
5. PE-NMe(14:1(9Z)/20:3(5Z,8Z,11Z)) + S-Adenosylmethionine => S-Adenosylhomocysteine + PE-NMe2(14:1(9Z)/20:3(5Z,8Z,11Z)); catalysed by Phosphatidylethanolamine N-methyltransferase (Pemt); EC 2.1.1.71
6. PE-NMe2(14:1(9Z)/20:3(5Z,8Z,11Z)) + S-Adenosylmethionine => S-Adenosylhomocysteine + PC(14:1(9Z)/20:3(5Z,8Z,11Z)); catalysed by Phosphatidylethanolamine N-methyltransferase (Pemt); EC 2.1.1.71
7. Transport: PC(14:1(9Z)/20:3(5Z,8Z,11Z)) [Endoplasmic Reticulum Membrane] => PC(14:1(9Z)/20:3(5Z,8Z,11Z)) [Mitochondrial membrane]
8. Ethanolamine + Adenosine triphosphate => Adenosine diphosphate + Hydrogen Ion + O-Phosphoethanolamine; catalysed by Choline kinase alpha (Chka); EC 2.7.1.82
9. Cytidine triphosphate + O-Phosphoethanolamine => CDP-Ethanolamine + Pyrophosphate; catalysed by Ethanolamine-phosphate cytidylyltransferase (Pcyt2); EC 2.7.7.14
10. CDP-Ethanolamine + DG(14:1(9Z)/20:3(5Z,8Z,11Z)/0:0) => Cytidine monophosphate + PE(14:1(9Z)/20:3(5Z,8Z,11Z)); catalysed by Choline/ethanolaminephosphotransferase 1 (Cept1)
11. Choline + Adenosine triphosphate => Adenosine diphosphate + Phosphorylcholine; catalysed by Choline kinase alpha (Chka)
12. Cytidine triphosphate + Phosphorylcholine => CDP-Choline + Pyrophosphate; catalysed by Choline-phosphate cytidylyltransferase A (Pcyt1a); EC 2.7.7.15
13. DG(14:1(9Z)/20:3(5Z,8Z,11Z)/0:0) + CDP-Choline => Cytidine monophosphate + Hydrogen Ion + PC(14:1(9Z)/20:3(5Z,8Z,11Z)); catalysed by Choline/ethanolaminephosphotransferase 1 (Cept1)

Proteins
Choline-phosphate cytidylyltransferase A (Pcyt1a, P49586); Ethanolamine-phosphate cytidylyltransferase (Pcyt2, Q922E4); Choline kinase alpha (Chka, O54804); Choline/ethanolaminephosphotransferase 1 (Cept1, Q8BGS7); Phosphatidylethanolamine N-methyltransferase (Pemt, Q61907); Phosphatidylserine decarboxylase proenzyme, mitochondrial (Pisd, Q8BSF4)

Metabolites
Adenosine diphosphate; Adenosine triphosphate; CDP-Choline; CDP-Ethanolamine; Carbon dioxide; Choline; Cytidine monophosphate; Cytidine triphosphate; DG(14:1(9Z)/20:3(5Z,8Z,11Z)/0:0); Ethanolamine; Hydrogen Ion; O-Phosphoethanolamine; PC(14:1(9Z)/20:3(5Z,8Z,11Z)); PE(14:1(9Z)/20:3(5Z,8Z,11Z)); PE-NMe(14:1(9Z)/20:3(5Z,8Z,11Z)); PE-NMe2(14:1(9Z)/20:3(5Z,8Z,11Z)); PS(14:1(9Z)/20:3(5Z,8Z,11Z)); Phosphorylcholine; Pyrophosphate; S-Adenosylhomocysteine; S-Adenosylmethionine

References
PMID 15489334, PMID 21183079, PMID 19468303, PMID 15161093, PMID 12693553